Pathway: Pathogenic Escherichia coli infection - Klebsiella sp. X13
KEGG pathway rao05130
Organism: Klebsiella sp. X13 (Prokaryotes > Bacteria > Enterobacteria > Klebsiella)
The steps and any description are KEGG's general ones. This genome's genes are matched to them by orthology.
Class: Human Diseases > Infectious disease: bacterial

Genes:
- gap (DSD31_09945): type I glyceraldehyde-3-phosphate dehydrogenase [K00134; EC 1.2.1.12]
- gap (DSD31_14015): type I glyceraldehyde-3-phosphate dehydrogenase [K00134; EC 1.2.1.12]
- DSD31_15265: glyceraldehyde-3-phosphate dehydrogenase [K00134; EC 1.2.1.12]
